Taurine and hypotaurine metabolism in Chlamydia trachomatis serovar L2b (strain UCH-1/proctitis)
Subsystem of Path2Models BMID000000141995, a genome-scale metabolic model of Chlamydia trachomatis serovar L2b (strain UCH-1/proctitis). It holds 1 reaction and 1 gene.
The model assigns no subsystems; reactions are grouped by the KEGG pathway of their KEGG reaction, so a group may be only a fragment of its pathway. Arrows are two-way because the pipeline did not curate directions.

1. L-glutamate:NAD+ oxidoreductase (deaminating), EC 1.4.1.2, 1.4.1.3, 1.4.1.4
   H2O + NAD(+) + L-glutamate <-> H(+) + NADH(2-) + NH4(+) + 2-oxoglutarate  (intracellular)
   Genes: CTLon_0005